One subsystem of SRR9220670.asm1 (Gibbons-Lab/2021_microbiome_course_data), a genome-scale metabolic model of an organism or community that the file does not name: 8 reactions and 3 genes.
The model file names no subsystems; reactions are grouped by the subsystem or pathway that their identifiers have in BiGG, VMH, KEGG or MetaCyc, so a group may be only a fragment of its pathway.

- GTP + Nicotinamide adenine dinucleotide → GDP + H+ + Nicotinamide adenine dinucleotide phosphate in the cytosol. NAD kinase  GTP (EC 2.7.1.23), encoded by k141_47_5. MetaNetX MNXR101883.
- DATP + Nicotinamide adenine dinucleotide → DADP + H+ + Nicotinamide adenine dinucleotide phosphate in the cytosol. NAD kinase  dATP (EC 2.7.1.23), encoded by k141_47_5. MetaNetX MNXR101884.
- DGTP + Nicotinamide adenine dinucleotide → DGDP + H+ + Nicotinamide adenine dinucleotide phosphate in the cytosol. NAD kinase  dGTP (EC 2.7.1.23), encoded by k141_47_5. MetaNetX MNXR101885.
- DCTP + Nicotinamide adenine dinucleotide → DCDP + H+ + Nicotinamide adenine dinucleotide phosphate in the cytosol. NAD kinase  dCTP (EC 2.7.1.23), encoded by k141_47_5. MetaNetX MNXR101886.
- DTTP + Nicotinamide adenine dinucleotide → DTDP + H+ + Nicotinamide adenine dinucleotide phosphate in the cytosol. NAD kinase  dTTP (EC 2.7.1.23), encoded by k141_47_5. MetaNetX MNXR101887.
- ATP + N2-Formyl-N1-(5-phospho-D-ribosyl)glycinamide + L-Glutamine + H2O → ADP + 2-(Formamido)-N1-(5-phospho-D-ribosyl)acetamidine + L-Glutamate + 2 H+ + Phosphate in the cytosol. Phosphoribosylformylglycinamidine synthase (EC 6.3.5.3), encoded by k141_67_22. Rhea 17129, 17130; MetaNetX MNXR138721.
- ATP + 2-(Formamido)-N1-(5-phospho-D-ribosyl)acetamidine → ADP + 5-amino-1-(5-phospho-D-ribosyl)imidazole + H+ + Phosphate in the cytosol. Phosphoribosylaminoimidazole synthetase (EC 6.3.3.1), encoded by k141_36_6. Rhea 23032, 23033; MetaNetX MNXR138720.
- 2 H2O + O2 + Urate → Allantoin + CO2 + Hydrogen peroxide in the cytosol. Uricase (EC 1.7.3.3), no gene assigned. Rhea 30651, 30652; MetaNetX MNXR105159.

Genes: k141_47_5, k141_36_6, k141_67_22

Subsystem: Nucleotides and nucleic acids